De Novo Triacylglycerol Biosynthesis TG(18:1(9Z)/18:0/22:1(13Z)) (SMP0022184, PW023059)

Organism: Homo sapiens
Category: Metabolite Pathway / Metabolic

Summary
A triglyceride (TG, triacylglycerol, TAG, or triacylglyceride) is an ester derived from glycerol and three fatty acids. Triglycerides are the main constituents of body fat in humans and other animals, as well as vegetable fat. They are also present in the blood to enable the bidirectional transference of adipose fat and blood glucose from the liver, and are a major component of human skin oils. (Wikipedia) De novo biosynthesis of triglycerides is also known as the phosphatidic acid pathway, and it is mainly associated with the liver and adipose tissue. All membrane-localized enzymes are coloured dark green in the image. First, dihydroxyacetone phosphate (or glycerone phosphate) from glycolysis is used by the cytosolic enzyme glycerol-3-phosphate dehydrogenase [NAD(+)] to synthesize sn-glycerol 3-phosphate. Second, the mitochondrial outer membrane enzyme glycerol-3-phosphate acyltransferase esterifies an acyl-group to the sn-1 position of sn-glycerol 3-phosphate to form 1-acyl-sn-glycerol 3-phosphate (lysophosphatidic acid or LPA). The next three steps are localized to the endoplasmic reticulum membrane. The enzyme 1-acyl-sn-glycerol-3-phosphate acyltransferase converts LPA into phosphatidic acid (1,2-diacyl-sn-glycerol 3-phosphate) by esterifying an acyl-group to the sn-2 position of the glycerol backbone. Next, magnesium-dependent phosphatidate phosphatase catalyzes the conversion of phosphatidic acid into diacylglycerol. Last, the enzyme diacylglycerol O-acyltransferase synthesizes triacylglycerol from diacylglycerol and a fatty acyl-CoA.

Reactions
1. NADH + Dihydroxyacetone phosphate + Hydrogen Ion => NAD + Glycerol 3-phosphate; catalysed by Glycerol-3-phosphate dehydrogenase [NAD(+)], cytoplasmic (GPD1)
2. Oleoyl-CoA + Glycerol 3-phosphate => Coenzyme A + LPA(18:1(9Z)/0:0); catalysed by Glycerol-3-phosphate acyltransferase 1, mitochondrial (GPAM)
3. LPA(18:1(9Z)/0:0) + Stearoyl-CoA => Coenzyme A + PA(18:1(9Z)/18:0); catalysed by 1-acyl-sn-glycerol-3-phosphate acyltransferase alpha (AGPAT1)
4. Water + PA(18:1(9Z)/18:0) => DG(18:1(9Z)/18:0/0:0) + Phosphate; catalysed by Phosphatidate phosphatase LPIN1 (LPIN1)
5. DG(18:1(9Z)/18:0/0:0) + Erucoyl-CoA => Coenzyme A + TG(18:1(9Z)/18:0/22:1(13Z)); catalysed by Diacylglycerol O-acyltransferase 1 (DGAT1)

Linked pathways
Glycolysis via Dihydroxyacetone phosphate

Proteins
Glycerol-3-phosphate acyltransferase 1, mitochondrial (GPAM, Q9HCL2); Glycerol-3-phosphate dehydrogenase [NAD(+)], cytoplasmic (GPD1, P21695); 1-acyl-sn-glycerol-3-phosphate acyltransferase alpha (AGPAT1, Q99943); Diacylglycerol O-acyltransferase 1 (DGAT1, O75907); Phosphatidate phosphatase LPIN1 (LPIN1, Q14693)

Metabolites
Coenzyme A; DG(18:1(9Z)/18:0/0:0); Dihydroxyacetone phosphate; Erucoyl-CoA; Glycerol 3-phosphate; Hydrogen Ion; LPA(18:1(9Z)/0:0); NAD; NADH; Oleoyl-CoA; PA(18:1(9Z)/18:0); Phosphate; Stearoyl-CoA; TG(18:1(9Z)/18:0/22:1(13Z)); Water

References
PMID 18238778, PMID 21873652, PMID 16214399, PMID 8944226, PMID 24549054, PMID 7772607, PMID 14702039, PMID 17974005